AGORA 1.03 Brevundimonas diminuta 470-4: Tyrosine metabolism
Organism: Brevundimonas diminuta 470-4
10 reactions and 8 genes.

1. 3, 4-Dihydroxyphenylethyleneglycol:NAD+ Oxidoreductase (34DHOXPEGOX), EC 1.1.1.1
   3,4-Dihydroxymandelaldehyde + H+ + NADH <-> 3,4-Dihydroxyphenylethyleneglycol + NAD+  (cytosol)
   Genes: g.29103.CDS.726

2. 3-Hydroxy-L-Tyrosine Carboxy-Lyase (3HLYTCL), EC 4.1.1.28
   L-dopa + H+ -> CO2 + dopaminium(1+)  (cytosol)
   Genes: g.29103.CDS.2126

3. 4 carboxy 2 hydroxymuconate 6 semialdehyde dehydrogenase (4C2HM6SADH)
   5-Carboxymethyl-2-hydroxymuconate semialdehyde + H2O + NAD+ -> 5-Carboxymethyl-2-hydroxymuconate + 2 H+ + NADH  (cytosol)
   Genes: g.29103.CDS.204

4. Arogenate dehydrogenase (NAD+) (L_AROND)
   L-Arogenate + NAD+ <-> CO2 + NADH + L-tyrosine  (cytosol)
   Genes: 1035191.3.peg.1727

5. L-Tyrosine Carboxy-Lyase (TYRCBOX), EC 4.1.1.25, 4.1.1.28
   H+ + L-tyrosine -> CO2 + tyraminium  (cytosol)
   Genes: g.29103.CDS.2126

6. Tyrosine Transaminase (TYRTA), EC 2.6.1.1, 2.6.1.5, 2.6.1.57
   2-Oxoglutarate + L-tyrosine <-> 3-(4-hydroxyphenyl)pyruvate + L-glutamate(1-)  (cytosol)
   Genes: 1035191.3.peg.2351

7. 4-Hydroxyphenylpyruvate:Oxygen Oxidoreductase (34HPPOR), EC 1.13.11.27
   3-(4-hydroxyphenyl)pyruvate + O2 -> CO2 + homogentisate  (cytosol)
   Genes: g.29103.CDS.1547 or g.29103.CDS.1547

8. Homogentisate:Oxygen 1, 2-Oxidoreductase (Decyclizing) (HGNTOR), EC 1.13.11.5
   homogentisate + O2 -> 4-maleylacetoacetate + H+  (cytosol)
   Genes: g.29103.CDS.1733

9. prephenate dehydrogenase (PPND), EC 1.3.1.12
   NAD+ + Prephenate -> 3-(4-hydroxyphenyl)pyruvate + CO2 + NADH  (cytosol)
   Genes: 1035191.3.peg.1727

10. PrephenateNADP+ oxidoreductase(decarboxylating) (PPND2), EC 1.3.1.13
   NADP+ + Prephenate -> 3-(4-hydroxyphenyl)pyruvate + CO2 + NADPH  (cytosol)
   Genes: g.29103.CDS.1914

Genes: g.29103.CDS.726, g.29103.CDS.1547, g.29103.CDS.2126, g.29103.CDS.204, g.29103.CDS.1733, 1035191.3.peg.1727, g.29103.CDS.1914, 1035191.3.peg.2351